A KEGG organism pathway
Organism: Chlamydia trachomatis K/SotonK1 (Prokaryotes > Bacteria > Chlamydiota > Chlamydia)
The steps and any description are KEGG's general ones. This genome's genes are matched to them by orthology.

Reactions:
- L-Selenocysteine => L-Alanine + Hydrogen selenide. L-Selenocysteine + Reduced acceptor <=> Hydrogen selenide + L-Alanine + Acceptor (R03599, EC 4.4.1.16). Catalysed by cysteine desulfurase / selenocysteine lyase: SOTONK1_00731.
- L-Selenomethionine => Selenomethionyl-tRNA(Met). ATP + L-Selenomethionine + tRNA(Met) <=> AMP + Diphosphate + Selenomethionyl-tRNA(Met) (R04773, EC 6.1.1.10). Catalysed by methionyl-tRNA synthetase: SOTONK1_00034.
- Selenite => Hydrogen selenide. Hydrogen selenide + 3 NADP+ + 3 H2O <=> Selenite + 3 NADPH + 5 H+ (R03596, EC 1.8.1.9). Catalysed by thioredoxin reductase (NADPH): SOTONK1_00101.
- Methylselenic acid => Methaneselenol. 2 NADPH + 2 H+ + Methylselenic acid <=> 2 NADP+ + 2 H2O + Methaneselenol (R09372, EC 1.8.1.9). Catalysed by thioredoxin reductase (NADPH): SOTONK1_00101.

This pathway is Selenocompound metabolism - Chlamydia trachomatis K/SotonK1.
KEGG pathway ctrk00450
Class: Metabolism > Metabolism of other amino acids
